One carbon pool by folate in Lactiplantibacillus plantarum
Subsystem of Lactobacillus plantarum strain RI-139 (Tjmoutinho/Lactobacillus), a genome-scale metabolic model of Lactiplantibacillus plantarum. It holds 11 reactions and 7 genes.
The model file names no subsystems; reactions are grouped by the subsystem or pathway that their identifiers have in BiGG, VMH, KEGG or MetaCyc, so a group may be only a fragment of its pathway.

- NADP + 5-Methyltetrahydrofolate <-> NADPH + H+ + 5-10-Methylenetetrahydrofolate in the cytosol. 5-methyltetrahydrofolate:NADP+ oxidoreductase (EC 1.5.1.20), encoded by 1590_._377_._peg_._2626.
- NADP + 5-10-Methylenetetrahydrofolate <-> NADPH + 5-10-Methenyltetrahydrofolate in the cytosol. 5,10-methylenetetrahydrofolate:NADP+ oxidoreductase (EC 1.5.1.5), encoded by 1590_._377_._peg_._2456 and 1590_._377_._peg_._2456.
- H2O + 5-10-Methenyltetrahydrofolate <-> H+ + 10-Formyltetrahydrofolate in the cytosol. 5,10-Methenyltetrahydrofolate 5-hydrolase(decyclizing) (EC 3.5.4.9), encoded by 1590_._377_._peg_._1687 or (1590_._377_._peg_._2456 and 1590_._377_._peg_._2456).
- ATP + Formate + Tetrahydrofolate <-> ADP + Phosphate + 10-Formyltetrahydrofolate in the cytosol. Formate:tetrahydrofolate ligase (ADP-forming) (EC 6.3.4.3), encoded by 1590_._377_._peg_._1687.
- 2 H+ + Tetrahydrofolate + N-Formyl-GAR <-> H2O + 5-10-Methenyltetrahydrofolate + GAR in the cytosol. rxn03005 (EC 2.1.2.2), encoded by 1590_._377_._peg_._1451.
- H2O + 5-10-Methenyltetrahydrofolate <-> H+ + 5-Formyltetrahydrofolate in the cytosol. S-Aminomethyldihydrolipoylprotein:(6S)-tetrahydrofolate aminomethyltransferase (ammonia-forming) (EC 2.1.2.10), encoded by 1590_._377_._peg_._1451.
- L-Glutamate + 5-Formyltetrahydrofolate <-> H+ + Tetrahydrofolate + N-Formyl-L-glutamate in the cytosol. 5-Formyltetrahydrofolate:L-glutamate N-formiminotransferase (EC 2.1.2.5), encoded by 1590_._377_._peg_._2440.
- NADP + Tetrahydrofolate <-> NADPH + H+ + Dihydrofolate in the cytosol. 5,6,7,8-Tetrahydrofolate:NADP+ oxidoreductase (EC 1.5.1.3), encoded by 1590_._377_._peg_._2781.
- NADP + Dihydrofolate <-> NADPH + H+ + Folate in the cytosol. Dihydrofolate:NADP+ oxidoreductase (EC 1.5.1.3), encoded by 1590_._377_._peg_._2781.
- ATP + 5-Formyltetrahydrofolate -> ADP + Phosphate + 5-10-Methenyltetrahydrofolate in the cytosol. 5-Formyltetrahydrofolate cyclo-ligase (ADP-forming) (EC 6.3.3.2), encoded by 1590_._377_._peg_._2482.
- NAD + 5-Methyltetrahydrofolate <-> NADH + H+ + 5-10-Methylenetetrahydrofolate in the cytosol. 5-methyltetrahydrofolate:NAD+ oxidoreductase (EC 1.5.1.20), encoded by 1590_._377_._peg_._2626.

Genes: 1590_._377_._peg_._2626, 1590_._377_._peg_._2456, 1590_._377_._peg_._2440, 1590_._377_._peg_._1687, 1590_._377_._peg_._2482, 1590_._377_._peg_._1451, 1590_._377_._peg_._2781